One subsystem of AC (cumbof/muODE), a genome-scale metabolic model of an organism or community that the file does not name: 3 reactions and 1 gene.

1. ATP:L-homoserine O-phosphotransferase, EC 2.7.1.39
   ATP + L-Homoserine → H+ + ADP + O-Phospho-L-homoserine  (cytosol)
   KEGG R01771; MetaNetX MNXR100737

2. O-phospho-L-homoserine phosphate-lyase (adding water;L-threonine-forming), EC 4.2.3.1
   H2O + O-Phospho-L-homoserine ⇌ Phosphate + L-Threonine  (cytosol)
   Genes: CP102254_1_946
   KEGG R01466; MetaNetX MNXR104846

3. O-Phospho-4-hydroxy-L-threonine phospho-lyase (adding water), EC 4.2.3.1
   H2O + 4-(Phosphonooxy)-threonine ⇌ Phosphate + 4-Hydroxy-L-threonine  (cytosol)
   Genes: CP102254_1_946
   KEGG R05086; MetaNetX MNXR95024

Subsystem: L-threonine biosynthesis